Gut microbiome atlas model msp_0104: Glycerophospholipid metabolism
Organism: Emergencia timonensis (metagenomic species pangenome msp_0104)
18 reactions.
The model file names no subsystems; reactions are grouped by the subsystem or pathway that their identifiers have in BiGG, VMH, KEGG or MetaCyc, so a group may be only a fragment of its pathway.

reaction | equation | compartment | EC | gene rule | PMID
rxn00758: sn-Glycero-3-phosphocholine glycerophosphohydrolase | H2O + Glycerophosphocholine → Glycerol-3-phosphate + Choline | cytosol | 3.1.4.2, 3.1.4.46 | - | -
rxn00616: sn-Glycerol-3-phosphate:(acceptor) 2-oxidoreductase | FAD + Glycerol-3-phosphate ⇌ Glycerone-phosphate + FADH2 | cytosol | 1.1.99.5 | - | -
rxn00611: sn-Glycerol-3-phosphate:NAD+ 2-oxidoreductase | NADH + H+ + Glycerone-phosphate → NAD + Glycerol-3-phosphate | cytosol | 1.1.1.8, 1.1.1.94, 1.1.1.261 | - | -
rxn06045: CDPdiacylglycerol:sn-glycerol-3-phosphate 3-phosphatidyltransferase | Glycerol-3-phosphate + CDP-diacylglycerol → CMP + Phosphatidylglycerophosphate | cytosol | 2.7.8.5 | - | -
rxn00612: sn-Glycerol-3-phosphate:NADP+ 2-oxidoreductase | NADPH + H+ + Glycerone-phosphate → NADP + Glycerol-3-phosphate | cytosol | 1.1.1.261, 1.1.1.94 | - | -
rxn01073: sn-Glycero-3-phosphoethanolamine glycerophosphohydrolase | H2O + Glycerophosphoethanolamine → Glycerol-3-phosphate + Aminoethanol | cytosol | 3.1.4.2, 3.1.4.46 | - | -
rxn00539: Ethanolamine ammonia-lyase | Aminoethanol → NH3 + Acetaldehyde | cytosol | 4.3.1.7 | - | -
rxn06043: CTP:phosphatidate cytidyltransferase | CTP + 1,2-diacyl-sn-glycerol 3-phosphate ⇌ PPi + CDP-diacylglycerol | cytosol | 2.7.7.41 | - | -
rxn06081 | CDP-diacylglycerol + Phosphatidylglycerol → CMP + Cardiolipin | cytosol | 2.7.8.- | - | -
rxn07267: cardiolipin synthase | 2 Phosphatidylglycerol ⇌ Glycerol + Cardiolipin | cytosol | 2.7.8.- | - | -
rxn06090: Phsophatidyl-L-serine carboxy-lyase | H+ + ps_BS → CO2 + Phosphatidylethanolamine | cytosol | 4.1.1.65 | - | -
rxn06091: S-Adenosyl-L-methionine:phosphatidylethanolamine N-methyltransferase | S-Adenosyl-L-methionine + Phosphatidylethanolamine → S-Adenosyl-homocysteine + H+ + Phosphatidyl-N-methylethanolamine | cytosol | 2.1.1.17 | - | -
rxn04682: S-Adenosyl-L-methionine:phosphodimethylethanolamine | S-Adenosyl-homocysteine + H+ + Phosphocholine → S-Adenosyl-L-methionine + Phosphodimethylethanolamine | cytosol | 2.1.1.103 | - | -
rxn01478: S-Adenosyl-L-methionine:ethanolamine-phosphate N-methyltransferase | S-Adenosyl-L-methionine + Phosphoethanolamine → S-Adenosyl-homocysteine + H+ + N-Methylethanolamine phosphate | cytosol | 2.1.1.103 | - | -
rxn05970: S-Adenosyl-L-methionine:phosphatidyl-N-methylethanolamine | S-Adenosyl-homocysteine + H+ + Lecithin → S-Adenosyl-L-methionine + Phosphatidyl-N-dimethylethanolamine | cytosol | 2.1.1.71 | - | -
rxn04681: S-Adenosyl-L-methionine:methylethanolamine phosphate | S-Adenosyl-L-methionine + N-Methylethanolamine phosphate → S-Adenosyl-homocysteine + H+ + Phosphodimethylethanolamine | cytosol | 2.1.1.103 | - | -
rxn06376: S-Adenosyl-L-methionine:phosphatidyl-N-methylethanolamine | S-Adenosyl-L-methionine + Phosphatidyl-N-methylethanolamine ⇌ S-Adenosyl-homocysteine + Phosphatidyl-N-dimethylethanolamine | cytosol | 2.1.1.71 | - | -
rxn06233 | NADPH + H+ + Acylglycerone phosphate → NADP + 1-Acyl-sn-glycerol 3-phosphate | cytosol | 1.1.1.101 | - | -